1249655.3 (emmamglass/PATHGENN): Vitamin B6 metabolism
Organism: Ehrlichia chaffeensis str. Saint Vincent
8 reactions and 5 genes.
The model file names no subsystems; reactions are grouped by the subsystem or pathway that their identifiers have in BiGG, VMH, KEGG or MetaCyc, so a group may be only a fragment of its pathway.
The model names genes by KEGG entries, such as cff:CFF8240_1082. These are probably homologs, not this organism's own genes.

reaction | equation | compartment | EC | gene rule | PMID
rxn03446_c: O-Phospho-4-hydroxy-L-threonine phospho-lyase (adding water) | 4-(Phosphonooxy)-threonine + H2O => 4-Hydroxy-L-threonine + Phosphate | cytosol | 4.2.3.1 | cff:CFF8240_1082 | -
rxn31960_c: 1.4.3.5 (Plastidal) | Pyridoxamine phosphate + H2O + O2 => NH3 + Pyridoxal phosphate + H2O2 | cytosol | 1.4.3.5 | ech:ECH_0931 | -
rxn01252_c: Pyridoxine:oxygen oxidoreductase (deaminating) | Pyridoxol + O2 => Pyridoxal + H2O2 | cytosol | 1.1.3.12, 1.4.3.5 | ech:ECH_0931 | -
rxn01251_c: Pyridoxamine:oxygen oxidoreductase (deaminating) | PM + H2O + O2 => NH3 + H2O2 + Pyridoxal | cytosol | 1.4.3.5 | ech:ECH_0931 | -
rxn03951_c: NAD-dependent threonine 4-phosphate dehydrogenase | NAD + 4-(Phosphonooxy)-threonine <=> 2-Amino-3-oxo-4-phosphonooxybutyrate + NADH + H+ | cytosol | 1.1.1.262 | rhj:HZY79_12550 | -
rxn05116_c: rxn05116 | H+ + 2-Amino-3-oxo-4-phosphonooxybutyrate => CO2 + 3-Amino-2-oxopropyl phosphate | cytosol | - | rhj:HZY79_12550 | -
rxn04070_c: pyridoxine 5'-phosphate synthase | 3-Amino-2-oxopropyl phosphate + 1-deoxy-D-xylulose5-phosphate => 2 H2O + Phosphate + H+ + Pyridoxine phosphate | cytosol | 2.6.99.2 | top:TOPB45_1438 or ech:ECH_0805 | -
rxn38693_c: 1.4.3.5 (Plastidal) | Pyridoxine phosphate + O2 => Pyridoxal phosphate + H2O2 | cytosol | 1.4.3.5 | ech:ECH_0931 | -

Genes: cff:CFF8240_1082, ech:ECH_0931, top:TOPB45_1438, ech:ECH_0805, rhj:HZY79_12550